Ruminiclostridium_3 (cgj-tang/MAMBO_MCMC_run): Glyoxylate and dicarboxylate metabolism
Organism: Ruminiclostridium papyrosolvens DSM 2782
6 reactions and 9 genes.
The model file names no subsystems; reactions are grouped by the subsystem or pathway that their identifiers have in BiGG, VMH, KEGG or MetaCyc, so a group may be only a fragment of its pathway.

- Tartrate => H2O + Oxaloacetate in the cytosol_0. R tartrate hydro lyase oxaloacetate forming (EC 4.2.1.32), encoded by ((fig|588581.3.peg.665) or (fig|588581.3.peg.1945)) or ((fig|588581.3.peg.666) or (fig|588581.3.peg.1946)).
- L-erythro-3-Methylmalyl-CoA <=> H2O + Mesaconyl-CoA in the cytosol_0. rxn03440 (EC 4.2.1.148), encoded by fig|588581.3.peg.2574.
- ATP + CoA + Oxalate <=> PPi + AMP + Oxalyl-CoA in the cytosol_0. Oxalate:CoA ligase (AMP-forming) (EC 6.2.1.8), encoded by fig|588581.3.peg.1912.
- NAD + Glycine + Tetrahydrofolate <=> NADH + CO2 + NH3 + 5-10-Methylenetetrahydrofolate in the cytosol_0. glycine synthase (EC 1.4.4.2, 1.8.1.4, 2.1.2.10), encoded by fig|588581.3.peg.1779.
- 4-Hydroxy-2-oxoglutarate <=> Pyruvate + Glyoxalate in the cytosol_0. 4 hydroxy 2 oxoglutarate glyoxylate lyase pyruvate forming (EC 4.1.3.16, 4.1.3.42), encoded by ((fig|588581.3.peg.2966) and (fig|588581.3.peg.2966)) or (fig|588581.3.peg.2966).
- H2O + 2-Phosphoglycolate => Phosphate + Glycolate in the cytosol_0. 2-Phosphoglycolate phosphohydrolase (EC 3.1.3.18), encoded by fig|588581.3.peg.4217.

Genes: fig|588581.3.peg.665, fig|588581.3.peg.1945, fig|588581.3.peg.666, fig|588581.3.peg.1946, fig|588581.3.peg.2574, fig|588581.3.peg.1912, fig|588581.3.peg.1779, fig|588581.3.peg.2966, fig|588581.3.peg.4217